Streptomycin biosynthesis in Vulcanisaeta moutnovskia (strain 768-28)
Subsystem of Path2Models BMID000000142001, a genome-scale metabolic model of Vulcanisaeta moutnovskia (strain 768-28). It holds 7 reactions and 15 genes.
The model assigns no subsystems; reactions are grouped by the KEGG pathway of their KEGG reaction, so a group may be only a fragment of its pathway. Arrows are two-way because the pipeline did not curate directions.

1. ATP:D-glucose 6-phosphotransferase, EC 2.7.1.1, 2.7.1.2
   H(+) + beta-D-glucose 6-phosphate(2-) + ADP <=> ATP + D-glucopyranose  (intracellular)
   Genes: VMUT_RS03075

2. 1D-myo-inositol-3-phosphate lyase (isomerizing), EC 5.5.1.4
   beta-D-glucose 6-phosphate(2-) <=> 1D-myo-inositol 3-phosphate(2-)  (intracellular)
   Genes: VMUT_RS00785 or MetaCyc_GHEG_152_MONOMER

3. 1D-myo-Inositol 3-phosphate phosphohydrolase, EC 3.1.3.25
   H2O + 1D-myo-inositol 3-phosphate(2-) <=> myo-inositol + phosphate  (intracellular)
   Genes: VMUT_RS07155 or MetaCyc_GHEG_1415_MONOMER

4. dTDP-6-deoxy-L-talose:NADP+ 4-oxidoreductase, EC 1.1.1.133, 1.1.1.134
   H(+) + dTDP-4-dehydro-6-deoxy-L-mannose(2-) + NADPH <=> NADP(+) + dTDP-6-deoxy-beta-L-mannose  (intracellular)
   Genes: VMUT_RS00875 or MetaCyc_GHEG_171_MONOMER

5. dTDP-4-dehydro-6-deoxy-D-glucose 3,5-epimerase, EC 5.1.3.13
   dTDP-4-dehydro-6-deoxy-L-mannose(2-) <=> dTDP-4-dehydro-6-deoxy-alpha-D-glucose  (intracellular)
   Genes: rfbC or MetaCyc_GHEG_1247_MONOMER

6. dTDPglucose 4,6-hydro-lyase, EC 4.2.1.46
   H2O + dTDP-4-dehydro-6-deoxy-alpha-D-glucose <=> dTDP-alpha-D-glucose  (intracellular)
   Genes: rfbB or VMUT_RS03990 or MetaCyc_GHEG_78_MONOMER

7. dTTP:alpha-D-glucose-1-phosphate thymidylyltransferase, EC 2.7.7.24, 2.7.7.33
   H(+) + diphosphate(3-) + dTDP-alpha-D-glucose <=> H(+) + dTTP(3-) + alpha-D-glucose 1-phosphate(2-)  (intracellular)
   Genes: VMUT_RS00405 or VMUT_RS01415 or MetaCyc_GHEG_79_MONOMER

Genes: VMUT_RS03075, VMUT_RS07155, MetaCyc_GHEG_1415_MONOMER, VMUT_RS00785, MetaCyc_GHEG_152_MONOMER, VMUT_RS00875, MetaCyc_GHEG_171_MONOMER, rfbC, MetaCyc_GHEG_1247_MONOMER, rfbB, VMUT_RS03990, MetaCyc_GHEG_78_MONOMER, VMUT_RS00405, VMUT_RS01415, MetaCyc_GHEG_79_MONOMER